A KEGG organism pathway
Organism: Streptococcus anginosus C238 (Prokaryotes > Bacteria > Bacilli > Streptococcus)
Derived from the reference map by orthology, which does not show that the pathway is active here.

Reaction sequence 1
Step 1: Tetrahydrofolate <=> 5,10-Methylenetetrahydrofolate. 5,10-Methylenetetrahydrofolate + Glycine + H2O <=> Tetrahydrofolate + L-Serine (R00945, EC 2.1.2.1). Catalysed by glycine hydroxymethyltransferase: glyA (SANR_1000).
Step 2: 5,10-Methylenetetrahydrofolate <=> 5,10-Methenyltetrahydrofolate. 5,10-Methylenetetrahydrofolate + NADP+ <=> 5,10-Methenyltetrahydrofolate + NADPH (R01220, EC 1.5.1.5). Catalysed by methylenetetrahydrofolate dehydrogenase (NADP+) / methenyltetrahydrofolate cyclohydrolase: folD (SANR_1530).
Step 3: 5,10-Methenyltetrahydrofolate <=> 10-Formyltetrahydrofolate. 5,10-Methenyltetrahydrofolate + H2O <=> 10-Formyltetrahydrofolate + H+ (R01655, EC 3.5.4.9). Catalysed by methylenetetrahydrofolate dehydrogenase (NADP+) / methenyltetrahydrofolate cyclohydrolase: folD.
Step 4: 10-Formyltetrahydrofolate <=> Tetrahydrofolate. Tetrahydrofolate + Formate + ATP <=> ADP + Orthophosphate + 10-Formyltetrahydrofolate (R00943, EC 6.3.4.3). Catalysed by formate--tetrahydrofolate ligase: fhs (SANR_1216).

Further reactions
- 5,10-Methylenetetrahydrofolate <=> Dihydrofolate. dUMP + 5,10-Methylenetetrahydrofolate <=> Dihydrofolate + dTMP (R02101, EC 2.1.1.45). Catalysed by thymidylate synthase: thyA (SANR_0775).
- Dihydrofolate <=> Tetrahydrofolate. Tetrahydrofolate + NAD+ <=> Dihydrofolate + NADH + H+ (R00936, EC 1.5.1.3). Catalysed by dihydrofolate reductase: folA (SANR_0776).
- Dihydrofolate <=> Tetrahydrofolate. Tetrahydrofolate + NADP+ <=> Dihydrofolate + NADPH + H+ (R00939, EC 1.5.1.3). Catalysed by dihydrofolate reductase: folA.
- 5,10-Methylenetetrahydrofolate => 5-Methyltetrahydrofolate. 5-Methyltetrahydrofolate + NAD+ <=> 5,10-Methylenetetrahydrofolate + NADH + H+ (R07168, EC 1.5.1.54). Catalysed by methylenetetrahydrofolate reductase (NADH): metF (SANR_1798).
- 5,10-Methenyltetrahydrofolate => Tetrahydrofolate. 5'-Phosphoribosylglycinamide + 5,10-Methenyltetrahydrofolate + H2O <=> 5'-Phosphoribosyl-N-formylglycinamide + Tetrahydrofolate (R04326, EC 2.1.2.2). Catalysed by phosphoribosylglycinamide formyltransferase 1: purN (SANR_0050).
- 10-Formyltetrahydrofolate => Tetrahydrofolate. L-Methionyl-tRNA + 10-Formyltetrahydrofolate <=> Tetrahydrofolate + N-Formylmethionyl-tRNA (R03940, EC 2.1.2.9). Catalysed by methionyl-tRNA formyltransferase: fmt (SANR_0411).
- 10-Formyltetrahydrofolate <=> Tetrahydrofolate. 10-Formyltetrahydrofolate + 5'-Phosphoribosylglycinamide <=> Tetrahydrofolate + 5'-Phosphoribosyl-N-formylglycinamide (R04325, EC 2.1.2.2). Catalysed by phosphoribosylglycinamide formyltransferase 1: purN.
- 10-Formyltetrahydrofolate <=> Tetrahydrofolate. 10-Formyltetrahydrofolate + 1-(5'-Phosphoribosyl)-5-amino-4-imidazolecarboxamide <=> Tetrahydrofolate + 1-(5'-Phosphoribosyl)-5-formamido-4-imidazolecarboxamide (R04560, EC 2.1.2.3). Catalysed by phosphoribosylaminoimidazolecarboxamide formyltransferase / IMP cyclohydrolase: purH (SANR_0051).
- Folate => Tetrahydrofolate. Tetrahydrofolate + 2 NAD+ <=> Folate + 2 NADH + 2 H+ (R00937, EC 1.5.1.3). Catalysed by dihydrofolate reductase: folA.
- Folate => Tetrahydrofolate. Tetrahydrofolate + 2 NADP+ <=> Folate + 2 NADPH + 2 H+ (R00940, EC 1.5.1.3). Catalysed by dihydrofolate reductase: folA.
- Folate <=> Dihydrofolate. Dihydrofolate + NAD+ <=> Folate + NADH + H+ (R02235, EC 1.5.1.3). Catalysed by dihydrofolate reductase: folA.
- Folate <=> Dihydrofolate. Dihydrofolate + NADP+ <=> Folate + NADPH + H+ (R02236, EC 1.5.1.3). Catalysed by dihydrofolate reductase: folA.

This pathway is One carbon pool by folate - Streptococcus anginosus C238.
KEGG pathway sanc00670
Class: Metabolism > Metabolism of cofactors and vitamins

Modules complete in this genome
- C1-unit interconversion, prokaryotes (M00140)
